One subsystem of AGORA2 Salmonella enterica subsp enterica serovar Agona str 41 E 09, a genome-scale metabolic model of Salmonella enterica subsp enterica serovar Agona str 41 E 09, version 2.01: 16 reactions and 21 genes.

1. ATP:2-deoxy-5-hydroxymethylcytidine-5-diphosphate phosphotransferase
   2-Deoxy-5-hydroxymethylcytidine-5-diphosphate + ATP <-> 2-Deoxy-5-hydroxymethylcytidine-5-triphosphate + ADP  (cytosol)
   Genes: WP_000963846.1

2. Cytosine Deaminase, EC 3.5.4.1
   cytosine + H2O + H+ -> Ammonium + uracil  (cytosol)
   Genes: WP_001180680.1 or SA41_RS28230

3. Pyrimidine-Nucleoside Phosphorylase (Uracil), EC 2.4.2.2, 2.4.2.3
   phosphate + Uridine <-> alpha-D-Ribose 1-phosphate + uracil  (cytosol)
   Genes: SA41_RS25765 or WP_001182428.1 or WP_000045169.1

4. dCTP aminohydrolase (dUMP-forming)
   dCTP + 2 H2O -> dUMP + Ammonium + Diphosphate  (cytosol)
   Genes: WP_000553527.1 or SA41_RS16070

5. 5-Nucleotidase (dUMP), EC 3.1.3.5, 3.1.3.89
   dUMP + H2O -> Deoxyuridine + phosphate  (cytosol)
   Genes: (SA41_RS16790 or SA41_RS12275 or SA41_RS24890) or SA41_RS14210

6. Dihydropyrimidinase (5, 6-Dihydrouracil), EC 3.5.2.2
   5,6-dihydrouracil + H2O -> N-carbamoyl-beta-alaninate + H+  (cytosol)
   Genes: SA41_RS22815

7. Dihydropyrimidinase (Dihydrothymine), EC 3.5.2.2
   5,6-dihydrothymine + H2O -> 3-Ureidoisobutyrate + H+  (cytosol)
   Genes: SA41_RS22815

8. DUTP Diphosphatase, EC 3.6.1.-, 3.6.1.23, 3.6.1.9
   dUTP + H2O -> dUMP + H+ + Diphosphate  (cytosol)
   Genes: (WP_000976078.1 or SA41_RS24345) or (WP_001747665.1 or SA41_RS21650 or WP_001281933.1)

9. 5-Methylcytosine aminohydrolase, EC 3.5.4.1
   5-Methylcytosine + H2O + H+ -> Ammonium + Thymine  (cytosol)
   Genes: WP_001180680.1 or SA41_RS28230

10. Thymidine Phosphorylase, EC 2.4.2.2, 2.4.2.4
   phosphate + Thymidine <-> 2-Deoxy-D-ribose 1-phosphate + Thymine  (cytosol)
   Genes: SA41_RS16475 or WP_000477840.1

11. 5-Nucleotidase (UMP), EC 3.1.3.5
   H2O + UMP -> phosphate + Uridine  (cytosol)
   Genes: SA41_RS12275 or SA41_RS16790 or SA41_RS24890

12. 5-Nucleotidase (dCMP), EC 3.1.3.5, 3.1.3.89
   dCMP + H2O -> Deoxycytidine + phosphate  (cytosol)
   Genes: SA41_RS16790 or SA41_RS12275 or SA41_RS24890

13. Deoxycytidine Deaminase, EC 3.5.4.5
   Deoxycytidine + H2O + H+ -> Deoxyuridine + Ammonium  (cytosol)
   Genes: (WP_000553527.1 or SA41_RS16070) or SA41_RS12040

14. 5-Nucleotidase (CMP), EC 3.1.3.5, 3.1.3.91
   CMP + H2O -> Cytidine + phosphate  (cytosol)
   Genes: SA41_RS24890 or SA41_RS16790 or SA41_RS12275

15. Cytidine Deaminase, EC 3.5.4.5
   Cytidine + H2O + H+ -> Ammonium + Uridine  (cytosol)
   Genes: (WP_000553527.1 or SA41_RS16070) or SA41_RS12040

16. 5-Nucleotidase (dTMP), EC 3.1.3.35, 3.1.3.5, 3.1.3.89
   dTMP + H2O -> phosphate + Thymidine  (cytosol)
   Genes: SA41_RS24890 or SA41_RS16790 or SA41_RS12275

Genes: WP_000963846.1, WP_001180680.1, SA41_RS28230, WP_000553527.1, SA41_RS16070, SA41_RS12040, SA41_RS22815, WP_000976078.1, SA41_RS24345, WP_001747665.1, SA41_RS21650, WP_001281933.1, SA41_RS16790, SA41_RS12275, SA41_RS24890, SA41_RS14210, SA41_RS25765, WP_001182428.1, WP_000045169.1, SA41_RS16475, WP_000477840.1

Subsystem: Pyrimidine catabolism